Purine metabolism in an organism or community that the file does not name
Subsystem of PR_RA_Cellulose (itsamit/BovineGut), a genome-scale metabolic model of an organism or community that the file does not name. It holds 95 reactions and 73 genes.
The model file names no subsystems; reactions are grouped by the subsystem or pathway that their identifiers have in BiGG, VMH, KEGG or MetaCyc, so a group may be only a fragment of its pathway.

1. guanosine 3 5 bisdiphosphate 3 diphosphohydrolase, EC 3.1.7.2
   Guanosine 3',5'-bis(diphosphate) + H2O => GDP + PPi  (c0ra)
   Genes: fig|6666666.1104744.peg.2756 or fig|6666666.1104744.peg.3107 or fig|6666666.1104744.peg.1816

2. ATP:AMP phosphotransferase, EC 2.7.4.3
   ATP + AMP + H+ <=> 2 ADP  (c0ra)
   Genes: fig|6666666.1104744.peg.64

3. 2 Deoxyguanosine 5 triphosphate oxydized thioredoxin 2 oxidoreductase, EC 1.17.4.2
   GTP + trdrd => dGTP + H2O + trdox  (c0ra)
   Genes: fig|6666666.1104744.peg.2009 or fig|6666666.1104744.peg.2029 or fig|6666666.1104744.peg.1531 or fig|6666666.1104744.peg.3427

4. 5 phosphoribosylamine diphosphate phospho alpha D ribosyltransferase glutamate amidating, EC 2.4.2.14
   H2O + L-Glutamine + PRPP => 5-Phosphoribosylamine + PPi + L-Glutamate + H+  (c0ra)
   Genes: fig|6666666.1104744.peg.279 or fig|6666666.1104744.peg.4255 or fig|6666666.1104744.peg.1866

5. 5-Phospho-D-ribosylamine:glycine ligase (ADP-forming), EC 6.3.4.13
   ATP + Glycine + 5-Phosphoribosylamine => ADP + Phosphate + H+ + GAR  (c0ra)
   Genes: fig|6666666.1104744.peg.287

6. 10 Formyltetrahydrofolate 5 phosphoribosylglycinamide formyltransferase, EC 2.1.2.2
   10-Formyltetrahydrofolate + GAR <=> H+ + Tetrahydrofolate + N-Formyl-GAR  (c0ra)
   Genes: fig|6666666.1104744.peg.285 or fig|6666666.1104744.peg.285

7. 10 Formyltetrahydrofolate 5 phosphoribosyl 5 amino 4 imidazolecarboxamide formyltransferase, EC 2.1.2.3
   10-Formyltetrahydrofolate + AICAR <=> Tetrahydrofolate + FAICAR  (c0ra)
   Genes: (fig|6666666.1104744.peg.291) and (fig|6666666.1104744.peg.297)

8. IMP 1,2-hydrolase (decyclizing), EC 2.1.2.3, 3.5.4.10
   H2O + IMP <=> FAICAR  (c0ra)
   Genes: (fig|6666666.1104744.peg.297) and (fig|6666666.1104744.peg.291)

9. 5 Phosphoribosylformylglycinamide L glutamine amido ligase ADP forming, EC 6.3.5.3
   H2O + ATP + L-Glutamine + N-Formyl-GAR => ADP + Phosphate + L-Glutamate + H+ + 5'-Phosphoribosylformylglycinamidine  (c0ra)
   Genes: (fig|6666666.1104744.peg.1891) and unknown gene and (fig|6666666.1104744.peg.1891)

10. 2 Formamido N1 5 phosphoribosylacetamidine cyclo ligase ADP forming, EC 6.3.3.1
   5'-Phosphoribosylformylglycinamidine + ATP <=> AIR + ADP + Phosphate + H+  (c0ra)
   Genes: fig|6666666.1104744.peg.280 or fig|6666666.1104744.peg.280

11. 1-(5-Phospho-D-ribosyl)-5-amino-4-imidazolecarboxylate carboxy-lyase, EC 4.1.1.21
   H+ + 5'-Phosphoribosyl-4-carboxy-5-aminoimidazole <=> CO2 + AIR  (c0ra)

12. ATP:(d)GMP phosphotransferase, EC 2.7.4.12, 2.7.4.8
   dGMP + ATP + H+ <=> dGDP + ADP  (c0ra)
   Genes: fig|6666666.1104744.peg.1963 or fig|6666666.1104744.peg.1963

13. guanosine phosphate alpha D ribosyltransferase, EC 2.4.2.1, 2.4.2.15
   Phosphate + Guanosine <=> Guanine + Ribose 1-phosphate  (c0ra)
   Genes: fig|6666666.1104744.peg.3000

14. GMP diphosphate 5 phospho alpha D ribosyltransferase, EC 2.4.2.22, 2.4.2.7, 2.4.2.8
   PRPP + Guanine => PPi + H+ + GMP  (c0ra)
   Genes: fig|6666666.1104744.peg.1276

15. ATP GMP phosphotransferase, EC 2.7.4.8
   ATP + H+ + GMP <=> ADP + GDP  (c0ra)
   Genes: fig|6666666.1104744.peg.1963 or fig|6666666.1104744.peg.1963

16. Deoxyguanosine:orthophosphate ribosyltransferase, EC 2.4.2.1, 2.4.2.4
   Deoxyguanosine + Phosphate <=> Guanine + deoxyribose-1-phosphate  (c0ra)
   Genes: fig|6666666.1104744.peg.3000

17. Guanine aminohydrolase, EC 3.5.4.3
   H2O + H+ + Guanine => NH3 + XAN  (c0ra)
   Genes: fig|6666666.1104744.peg.1470 or fig|6666666.1104744.peg.1683

18. XMP:pyrophosphate phosphoribosyltransferase, EC 2.4.2.22, 2.4.2.8
   XAN + PRPP => PPi + H+ + XMP  (c0ra)
   Genes: fig|6666666.1104744.peg.1276

19. Xanthosine-5'-phosphate:L-glutamine amido-ligase (AMP-forming), EC 6.3.5.2
   XMP + H2O + ATP + L-Glutamine => GMP + PPi + AMP + L-Glutamate + 3 H+  (c0ra)
   Genes: fig|6666666.1104744.peg.3465

20. IMP:NAD+ oxidoreductase, EC 1.1.1.205
   H2O + NAD + IMP <=> NADH + H+ + XMP  (c0ra)
   Genes: fig|6666666.1104744.peg.3466

21. Xanthosine:orthophosphate ribosyltransferase, EC 2.4.2.-, 2.4.2.1
   Phosphate + Xanthosine <=> XAN + Ribose 1-phosphate  (c0ra)
   Genes: fig|6666666.1104744.peg.3000 or fig|6666666.1104744.peg.2850

22. inosine phosphate alpha D ribosyltransferase, EC 2.4.2.1, 2.4.2.15
   Inosine + Phosphate <=> Ribose 1-phosphate + HYXN  (c0ra)
   Genes: fig|6666666.1104744.peg.3000

23. IMP diphosphate phospho D ribosyltransferase, EC 2.4.2.8
   HYXN => IMP + H+  (c0ra)
   Genes: fig|6666666.1104744.peg.1276

24. IMP:L-aspartate ligase (GDP-forming), EC 6.3.4.4
   GTP + L-Aspartate + IMP => Phosphate + GDP + 2 H+ + Adenylosuccinate  (c0ra)
   Genes: fig|6666666.1104744.peg.1917

25. N6 1 2 dicarboxyethylAMP AMP lyase fumarate forming, EC 4.3.2.2
   Adenylosuccinate <=> Fumarate + AMP  (c0ra)
   Genes: fig|6666666.1104744.peg.3177 or fig|6666666.1104744.peg.3177

26. 1 5 Phosphoribosyl 5 amino 4 N succinocarboxamide imidazole AMP lyase, EC 4.3.2.2
   SAICAR <=> H+ + Fumarate + AICAR  (c0ra)
   Genes: fig|6666666.1104744.peg.3177 or fig|6666666.1104744.peg.3177

27. Deoxyinosine:orthophosphate ribosyltransferase, EC 2.4.2.1, 2.4.2.4
   Deoxyinosine + Phosphate <=> HYXN + deoxyribose-1-phosphate  (c0ra)
   Genes: fig|6666666.1104744.peg.3000

28. Deoxyadenosine:orthophosphate ribosyltransferase, EC 2.4.2.1
   Deoxyadenosine + Phosphate <=> deoxyribose-1-phosphate + Adenine  (c0ra)
   Genes: fig|6666666.1104744.peg.3000

29. AMP diphosphate phospho D ribosyltransferase, EC 2.4.2.7, 2.4.2.8
   PRPP + Adenine <=> PPi + AMP + H+  (c0ra)
   Genes: fig|6666666.1104744.peg.1279

30. Adenosine phosphate alpha D ribosyltransferase, EC 2.4.2.1
   Adenosine + Phosphate <=> Adenine + Ribose 1-phosphate  (c0ra)
   Genes: fig|6666666.1104744.peg.3000

31. 1 5 Phosphoribosyl 5 amino 4 carboxyimidazole L aspartate ligase ADP forming, EC 6.3.2.6
   5'-Phosphoribosyl-4-carboxy-5-aminoimidazole + ATP + L-Aspartate => SAICAR + ADP + Phosphate + H+  (c0ra)
   Genes: fig|6666666.1104744.peg.278 or fig|6666666.1104744.peg.280

32. ADPribose ribophosphohydrolase, EC 3.6.1.-, 3.6.1.13, 3.6.1.21
   ADPribose + H2O => ribose-5-phosphate + AMP + 2 H+  (c0ra)
   Genes: fig|6666666.1104744.peg.3283 or fig|6666666.1104744.peg.2508 or fig|6666666.1104744.peg.3390

33. ATP GTP 3 diphosphotransferase, EC 2.7.6.5
   ATP + GTP <=> Guanosine 5'-triphosphate,3'-diphosphate + AMP + 2 H+  (c0ra)
   Genes: fig|6666666.1104744.peg.3107 or fig|6666666.1104744.peg.1816 or fig|6666666.1104744.peg.2756 or fig|6666666.1104744.peg.4071

34. Urea amidohydrolase, EC 3.5.1.5
   H2O + 2 H+ + Urea => CO2 + 2 NH3  (c0ra)
   Genes: unknown gene and (fig|6666666.1104744.peg.1095) and unknown gene

35. ATP dAMP phosphotransferase, EC 2.7.4.11, 2.7.4.3
   dAMP + ATP + H+ <=> ADP + dADP  (c0ra)
   Genes: fig|6666666.1104744.peg.64

36. 5-Hydroxyisourate amidohydrolase, EC 3.5.2.17
   H2O + 5-Hydroxyisourate => H+ + 5-Hydroxy-2-oxo-4-ureido-2,5-dihydro-1H-imidazole-5-carboxylate  (c0ra)
   Genes: fig|6666666.1104744.peg.3113

37. rxn04457
   5-Hydroxy-2-oxo-4-ureido-2,5-dihydro-1H-imidazole-5-carboxylate => (R)-Allantoin + CO2  (c0ra)
   Genes: unknown gene

38. Deoxyadenosine aminohydrolase, EC 3.5.4.4
   H2O + H+ + Deoxyadenosine => NH3 + Deoxyinosine  (c0ra)
   Genes: fig|6666666.1104744.peg.1470 or fig|6666666.1104744.peg.1683

39. 2 Deoxyadenosine 5 triphosphate oxydized thioredoxin 2 oxidoreductase, EC 1.17.4.2
   ATP + trdrd => H2O + dATP + trdox  (c0ra)
   Genes: fig|6666666.1104744.peg.2009 or fig|6666666.1104744.peg.3427 or fig|6666666.1104744.peg.2029 or fig|6666666.1104744.peg.1531

40. Adenosine 5'-monophosphate phosphohydrolase, EC 3.1.3.5
   H2O + AMP => Phosphate + Adenosine  (c0ra) Closed in the default model.

41. ATP:adenosine 5'-phosphotransferase, EC 2.7.1.20, 2.7.1.74
   ATP + Adenosine <=> ADP + AMP + H+  (c0ra)
   Genes: fig|6666666.1104744.peg.4286

42. Adenosine aminohydrolase, EC 3.5.4.4
   H2O + H+ + Adenosine => NH3 + Inosine  (c0ra)
   Genes: fig|6666666.1104744.peg.1470 or fig|6666666.1104744.peg.1683 Closed in the default model.

43. ATP diphosphohydrolase (diphosphate-forming), EC 3.6.1.8
   H2O + ATP <=> PPi + AMP + 2 H+  (c0ra)

44. ATP:carbamate phosphotransferase, EC 2.7.2.2
   ATP + CO2 + NH3 <=> ADP + 2 H+ + Carbamoylphosphate  (c0ra)

45. guanosine 3 5 bisdiphosphate 3 diphosphohydrolase, EC 3.1.7.2
   Guanosine 3',5'-bis(diphosphate) + H2O => GDP + PPi  (c0pr)
   Genes: fig|6666666.670881.peg.12

46. ATP:AMP phosphotransferase, EC 2.7.4.3
   ATP + AMP + H+ <=> 2 ADP  (c0pr)
   Genes: fig|6666666.670881.peg.3003

47. 2 Deoxyguanosine 5 triphosphate oxydized thioredoxin 2 oxidoreductase, EC 1.17.4.2
   GTP + trdrd => dGTP + H2O + trdox  (c0pr)
   Genes: fig|6666666.670881.peg.1437 or fig|6666666.670881.peg.2985

48. 5 phosphoribosylamine diphosphate phospho alpha D ribosyltransferase glutamate amidating, EC 2.4.2.14
   H2O + L-Glutamine + PRPP => 5-Phosphoribosylamine + PPi + L-Glutamate + H+  (c0pr)
   Genes: fig|6666666.670881.peg.2077 or fig|6666666.670881.peg.568 or fig|6666666.670881.peg.1532

49. 5-Phospho-D-ribosylamine:glycine ligase (ADP-forming), EC 6.3.4.13
   ATP + Glycine + 5-Phosphoribosylamine => ADP + Phosphate + H+ + GAR  (c0pr)
   Genes: fig|6666666.670881.peg.1904

50. 10 Formyltetrahydrofolate 5 phosphoribosylglycinamide formyltransferase, EC 2.1.2.2
   10-Formyltetrahydrofolate + GAR <=> H+ + Tetrahydrofolate + N-Formyl-GAR  (c0pr)
   Genes: fig|6666666.670881.peg.2154 or fig|6666666.670881.peg.2154

51. 10 Formyltetrahydrofolate 5 phosphoribosyl 5 amino 4 imidazolecarboxamide formyltransferase, EC 2.1.2.3
   10-Formyltetrahydrofolate + AICAR <=> Tetrahydrofolate + FAICAR  (c0pr)
   Genes: (fig|6666666.670881.peg.1799 or fig|6666666.670881.peg.2027) and fig|6666666.670881.peg.1799

52. IMP 1,2-hydrolase (decyclizing), EC 2.1.2.3, 3.5.4.10
   H2O + IMP <=> FAICAR  (c0pr)
   Genes: fig|6666666.670881.peg.1799 and (fig|6666666.670881.peg.1799 or fig|6666666.670881.peg.2027)

53. 5 Phosphoribosylformylglycinamide L glutamine amido ligase ADP forming, EC 6.3.5.3
   H2O + ATP + L-Glutamine + N-Formyl-GAR => ADP + Phosphate + L-Glutamate + H+ + 5'-Phosphoribosylformylglycinamidine  (c0pr)
   Genes: unknown gene and fig|6666666.670881.peg.2783 and fig|6666666.670881.peg.2783

54. 2 Formamido N1 5 phosphoribosylacetamidine cyclo ligase ADP forming, EC 6.3.3.1
   5'-Phosphoribosylformylglycinamidine + ATP <=> AIR + ADP + Phosphate + H+  (c0pr)
   Genes: fig|6666666.670881.peg.747 or fig|6666666.670881.peg.747

55. Adenosine 5'-monophosphate phosphohydrolase, EC 3.1.3.5
   H2O + AMP => Phosphate + Adenosine  (c0pr)
   Genes: fig|6666666.670881.peg.2024 or fig|6666666.670881.peg.2023 or fig|6666666.670881.peg.1379 or fig|6666666.670881.peg.1755

56. Adenosine phosphate alpha D ribosyltransferase, EC 2.4.2.1
   Phosphate + Adenosine <=> Adenine + Ribose 1-phosphate  (c0pr)
   Genes: fig|6666666.670881.peg.310 or fig|6666666.670881.peg.718 or fig|6666666.670881.peg.2109

57. AMP diphosphate phospho D ribosyltransferase, EC 2.4.2.7, 2.4.2.8
   PRPP + Adenine => PPi + AMP + H+  (c0pr)
   Genes: fig|6666666.670881.peg.2595

58. Deoxyadenosine:orthophosphate ribosyltransferase, EC 2.4.2.1
   Phosphate + Deoxyadenosine <=> deoxyribose-1-phosphate + Adenine  (c0pr)
   Genes: fig|6666666.670881.peg.2109 or fig|6666666.670881.peg.718 or fig|6666666.670881.peg.310

59. Deoxyguanosine:orthophosphate ribosyltransferase, EC 2.4.2.1, 2.4.2.4
   Phosphate + Deoxyguanosine <=> Guanine + deoxyribose-1-phosphate  (c0pr)
   Genes: fig|6666666.670881.peg.718 or fig|6666666.670881.peg.2109 or fig|6666666.670881.peg.310

60. guanosine phosphate alpha D ribosyltransferase, EC 2.4.2.1, 2.4.2.15
   Phosphate + Guanosine <=> Guanine + Ribose 1-phosphate  (c0pr)
   Genes: fig|6666666.670881.peg.310 or fig|6666666.670881.peg.2109 or fig|6666666.670881.peg.718

61. GMP diphosphate 5 phospho alpha D ribosyltransferase, EC 2.4.2.22, 2.4.2.7, 2.4.2.8
   PRPP + Guanine => PPi + H+ + GMP  (c0pr)
   Genes: fig|6666666.670881.peg.3002

62. Guanosine 5'-monophosphate phosphohydrolase, EC 3.1.3.5
   GMP + H2O => Phosphate + Guanosine  (c0pr)
   Genes: fig|6666666.670881.peg.2024 or fig|6666666.670881.peg.2023 or fig|6666666.670881.peg.1755 or fig|6666666.670881.peg.1379

63. ATP GMP phosphotransferase, EC 2.7.4.8
   ATP + H+ + GMP <=> ADP + GDP  (c0pr)
   Genes: fig|6666666.670881.peg.2665 or fig|6666666.670881.peg.2665

64. Guanine aminohydrolase, EC 3.5.4.3
   H2O + H+ + Guanine => NH3 + XAN  (c0pr)
   Genes: fig|6666666.670881.peg.1638 or fig|6666666.670881.peg.1834

65. XMP:pyrophosphate phosphoribosyltransferase, EC 2.4.2.22, 2.4.2.8
   XAN + PRPP => XMP + PPi + H+  (c0pr)
   Genes: fig|6666666.670881.peg.3002 or fig|6666666.670881.peg.596

66. Xanthosine 5'-phosphate phosphohydrolase, EC 3.1.3.5
   H2O + XMP => Phosphate + Xanthosine  (c0pr)
   Genes: fig|6666666.670881.peg.1755 or fig|6666666.670881.peg.1379 or fig|6666666.670881.peg.2023 or fig|6666666.670881.peg.2024

67. Xanthosine:orthophosphate ribosyltransferase, EC 2.4.2.-, 2.4.2.1
   Phosphate + Xanthosine <=> XAN + Ribose 1-phosphate  (c0pr)
   Genes: fig|6666666.670881.peg.310 or fig|6666666.670881.peg.718 or fig|6666666.670881.peg.2109

68. inosine phosphate alpha D ribosyltransferase, EC 2.4.2.1, 2.4.2.15
   Phosphate + Inosine <=> Ribose 1-phosphate + HYXN  (c0pr)
   Genes: fig|6666666.670881.peg.2109 or fig|6666666.670881.peg.718 or fig|6666666.670881.peg.310

69. IMP diphosphate phospho D ribosyltransferase, EC 2.4.2.8
   PRPP + HYXN => IMP + PPi + H+  (c0pr)
   Genes: fig|6666666.670881.peg.3002

70. IMP:L-aspartate ligase (GDP-forming), EC 6.3.4.4
   GTP + L-Aspartate + IMP => Phosphate + GDP + 2 H+ + Adenylosuccinate  (c0pr)
   Genes: fig|6666666.670881.peg.1036

71. N6 1 2 dicarboxyethylAMP AMP lyase fumarate forming, EC 4.3.2.2
   Adenylosuccinate <=> AMP + Fumarate  (c0pr)
   Genes: fig|6666666.670881.peg.53 or fig|6666666.670881.peg.53

72. 1 5 Phosphoribosyl 5 amino 4 N succinocarboxamide imidazole AMP lyase, EC 4.3.2.2
   SAICAR <=> H+ + Fumarate + AICAR  (c0pr)
   Genes: fig|6666666.670881.peg.53 or fig|6666666.670881.peg.53

73. Inosine 5'-monophosphate phosphohydrolase, EC 3.1.3.5, 3.1.3.99
   H2O + IMP => Phosphate + Inosine  (c0pr)
   Genes: fig|6666666.670881.peg.2024 or fig|6666666.670881.peg.2023 or fig|6666666.670881.peg.1379 or fig|6666666.670881.peg.1755

74. IMP:NAD+ oxidoreductase, EC 1.1.1.205
   H2O + NAD + IMP <=> NADH + H+ + XMP  (c0pr)
   Genes: fig|6666666.670881.peg.31

75. Inosine 5'-triphosphate pyrophosphohydrolase, EC 3.6.1.-, 3.6.1.19, 3.6.1.8
   H2O + ITP <=> 2 H+ + PPi + IMP  (c0pr)

76. Deoxyinosine:orthophosphate ribosyltransferase, EC 2.4.2.1, 2.4.2.4
   Phosphate + Deoxyinosine <=> HYXN + deoxyribose-1-phosphate  (c0pr)
   Genes: fig|6666666.670881.peg.718 or fig|6666666.670881.peg.2109 or fig|6666666.670881.peg.310

77. ATP:adenosine 5'-phosphotransferase, EC 2.7.1.20, 2.7.1.74
   ATP + Adenosine <=> ADP + AMP + H+  (c0pr)
   Genes: fig|6666666.670881.peg.241

78. Adenosine aminohydrolase, EC 3.5.4.4
   H2O + H+ + Adenosine => NH3 + Inosine  (c0pr)
   Genes: fig|6666666.670881.peg.1834

79. 1 5 Phosphoribosyl 5 amino 4 carboxyimidazole L aspartate ligase ADP forming, EC 6.3.2.6
   5'-Phosphoribosyl-4-carboxy-5-aminoimidazole + ATP + L-Aspartate => SAICAR + ADP + Phosphate + H+  (c0pr)
   Genes: fig|6666666.670881.peg.750 or fig|6666666.670881.peg.747

80. Ureidoglycine aminohydrolase, EC 3.5.3.-, 3.5.3.26
   Ureidoglycine + H2O <=> Ureidoglycolate + NH3  (c0pr)
   Genes: fig|6666666.670881.peg.1492

81. ATP GTP 3 diphosphotransferase, EC 2.7.6.5
   ATP + GTP <=> Guanosine 5'-triphosphate,3'-diphosphate + AMP + 2 H+  (c0pr)
   Genes: fig|6666666.670881.peg.1278 or fig|6666666.670881.peg.12

82. Urea amidohydrolase, EC 3.5.1.5
   H2O + 2 H+ + Urea => CO2 + 2 NH3  (c0pr)
   Genes: fig|6666666.670881.peg.1491

83. 2',3'-Cyclic AMP 3'-nucleotidohydrolase, EC 3.1.4.16
   2',3'-Cyclic AMP + H2O => 3'-AMP + H+  (c0pr)
   Genes: fig|6666666.670881.peg.1379

84. 2',3'-Cyclic GMP 3'-nucleotidohydrolase, EC 3.1.4.16
   2',3'-Cyclic GMP + H2O => Gp + H+  (c0pr)
   Genes: fig|6666666.670881.peg.1379

85. 5-Hydroxyisourate amidohydrolase, EC 3.5.2.17
   H2O + 5-Hydroxyisourate => H+ + 5-Hydroxy-2-oxo-4-ureido-2,5-dihydro-1H-imidazole-5-carboxylate  (c0pr)
   Genes: fig|6666666.670881.peg.1703

86. rxn04457
   5-Hydroxy-2-oxo-4-ureido-2,5-dihydro-1H-imidazole-5-carboxylate => (R)-Allantoin + CO2  (c0pr)
   Genes: unknown gene

87. 2 Deoxyadenosine 5 triphosphate oxydized thioredoxin 2 oxidoreductase, EC 1.17.4.2
   ATP + trdrd => H2O + dATP + trdox  (c0pr)
   Genes: fig|6666666.670881.peg.2985 or fig|6666666.670881.peg.1437

88. rxn03323, EC 3.5.3.-
   5-Ureido-4-imidazole carboxylate + H2O + 2 H+ <=> 5-Amino-4-imidazole carboxylate + CO2 + NH3  (c0pr)
   Genes: fig|6666666.670881.peg.1492

89. 2'-Deoxyguanosine 5'-monophosphate phosphohydrolase, EC 3.1.3.5
   dGMP + H2O => Deoxyguanosine + Phosphate  (c0pr)
   Genes: fig|6666666.670881.peg.2024 or fig|6666666.670881.peg.1379 or fig|6666666.670881.peg.1755 or fig|6666666.670881.peg.2023

90. ATP:deoxyguanosine 5'-phosphotransferase, EC 2.7.1.113
   ATP + Deoxyguanosine <=> ADP + H+ + dGMP  (c0pr)
   Genes: ((fig|6666666.670881.peg.2977 or fig|6666666.670881.peg.2978) and (fig|6666666.670881.peg.2978 or fig|6666666.670881.peg.2977)) or fig|6666666.670881.peg.2978 or fig|6666666.670881.peg.2977

91. ATP:(d)GMP phosphotransferase, EC 2.7.4.12, 2.7.4.8
   ATP + H+ + dGMP <=> dGDP + ADP  (c0pr)
   Genes: fig|6666666.670881.peg.2665 or fig|6666666.670881.peg.2665

92. ATP:deoxyadenosine 5'-phosphotransferase, EC 2.7.1.76
   ATP + Deoxyadenosine <=> dAMP + ADP + H+  (c0pr)
   Genes: (fig|6666666.670881.peg.2978 or fig|6666666.670881.peg.2977) and (fig|6666666.670881.peg.2977 or fig|6666666.670881.peg.2978)

93. ATP dAMP phosphotransferase, EC 2.7.4.11, 2.7.4.3
   ATP + H+ + dAMP <=> ADP + dADP  (c0pr)
   Genes: fig|6666666.670881.peg.3003

94. 2'-Deoxyadenosine 5'-monophosphate phosphohydrolase, EC 3.1.3.5
   H2O + dAMP => Phosphate + Deoxyadenosine  (c0pr)
   Genes: fig|6666666.670881.peg.2024 or fig|6666666.670881.peg.1379 or fig|6666666.670881.peg.1755 or fig|6666666.670881.peg.2023

95. Deoxyadenosine aminohydrolase, EC 3.5.4.4
   H2O + H+ + Deoxyadenosine => NH3 + Deoxyinosine  (c0pr)
   Genes: fig|6666666.670881.peg.1834